One subsystem of GCA_040096145.1 (dienerlab/2026_strain_course), a genome-scale metabolic model of an organism or community that the file does not name: 12 reactions and 3 genes.

- S-Adenosyl-L-methionine + 2-Hexaprenyl-6-methoxy-1,4-benzoquinone -> H+ + S-Adenosyl-homocysteine + 2-Hexaprenyl-3-methyl-6-methoxy-1,4-benzoquinone in the cytosol. rxn03391 (EC 2.1.1.201), encoded by JBBMFH010000018_1_33. KEGG R04983; MetaNetX MNXR109269.
- S-Adenosyl-L-methionine + 2-Octaprenyl-6-hydroxyphenol <-> H+ + S-Adenosyl-homocysteine + 2-Octaprenyl-6-methoxyphenol in the cytosol. S-adenosyl-L-methionine:3-(all-trans-octaprenyl)benzene-1,2-diol 2-O-methyltransferase (EC 2.1.1.222), encoded by JBBMFH010000001_1_289. KEGG R04988; MetaNetX MNXR102170.
- S-Adenosyl-L-methionine + 3-Demethylubiquinone-9 <-> S-Adenosyl-homocysteine + Ubiquinone-9 in the cytosol. S-adenosyl-L-methionine:2-nonaprenyl-3-methyl-5-hydroxy-6-methoxy-1,4-benzoquinone 3-O-methyltransferase (EC 2.1.1.64), encoded by JBBMFH010000001_1_289. KEGG R07235; MetaNetX MNXR110921.
- S-Adenosyl-L-methionine + 2-Octaprenyl-3-methyl-5-hydroxy-6-methoxy-1,4-benzoquinol <-> H+ + S-Adenosyl-homocysteine + Ubiquinol-8 in the cytosol. 5-demethylubiquinone-8 methyltransferase (EC 2.1.1.64), encoded by JBBMFH010000001_1_289. MetaNetX MNXR97527.
- S-Adenosyl-L-methionine + 2-Octaprenyl-3-methyl-5-hydroxy-6-methoxy-1,4-benzoquinone <-> H+ + S-Adenosyl-homocysteine + Ubiquinone-8 in the cytosol. 3-demethylubiquinone-9 3-o-methyltransferase (EC 2.1.1.64), encoded by JBBMFH010000001_1_289. KEGG R05614; MetaNetX MNXR109714.
- S-Adenosyl-L-methionine + 3-Polyprenylcatechol <-> H+ + S-Adenosyl-homocysteine + 2-Polyprenyl-6-methoxyphenol in the cytosol. S-adenosyl-L-methionine:3-polyprenylcatechol 1-O-methyltransferase (EC 2.1.1.222), encoded by JBBMFH010000001_1_289.
- S-Adenosyl-L-methionine + 2-Polyprenyl-3-methyl-5-hydroxy-6-methoxy-1,4-benzoquinone <-> H+ + S-Adenosyl-homocysteine + Q in the cytosol. R08781 (EC 2.1.1.64), encoded by JBBMFH010000001_1_289.
- S-Adenosyl-L-methionine + 2-Octaprenyl-6-methoxy-1,4-benzoquinone -> H+ + S-Adenosyl-homocysteine + 2-Octaprenyl-3-methyl-6-methoxy-1,4-benzoquinone in the cytosol. rxn03397_c0 (EC 2.1.1.201), encoded by JBBMFH010000018_1_33. KEGG R04990; MetaNetX MNXR105158.
- 4-Hydroxybenzoate + all-trans-Hexaprenyl diphosphate -> PPi + H+ + 3-Hexaprenyl-4-hydroxybenzoate in the cytosol. rxn03894 (EC 2.5.1.39), encoded by JBBMFH010000030_1_28. KEGG R05616; MetaNetX MNXR100569.
- 4-Hydroxybenzoate + Solanesyl diphosphate -> PPi + H+ + Nonaprenyl-4-hydroxybenzoate in the cytosol. solanesyl-diphosphate:4-hydroxybenzoate nonaprenyltransferase (EC 2.5.1.39), encoded by JBBMFH010000030_1_28. KEGG R07273; MetaNetX MNXR110956.
- S-Adenosyl-L-methionine + 2-Octaprenyl-6-methoxy-1,4-benzoquinol -> H+ + S-Adenosyl-homocysteine + 2-Octaprenyl3-methyl-6-methoxy- 1,4-benzoquinol in the cytosol. 2-Octaprenyl-6-methoxy-benzoquinol methylase (EC 2.1.1.201), encoded by JBBMFH010000018_1_33.
- S-Adenosyl-L-methionine + 2-Polyprenyl-6-methoxy-1,4-benzoquinone -> H+ + S-Adenosyl-homocysteine + 2-Polyprenyl-3-methyl-6-methoxy-1,4-benzoquinone in the cytosol. R08774 (EC 2.1.1.201), encoded by JBBMFH010000018_1_33.

Genes: JBBMFH010000018_1_33, JBBMFH010000001_1_289, JBBMFH010000030_1_28

Subsystem: ubiquinol-7 biosynthesis (prokaryotic)